Eubacterium_SEED_model (itsamit/BovineGut): Folate biosynthesis
Organism: an organism or community that the file does not name
11 reactions and 8 genes.
The model file names no subsystems; reactions are grouped by the subsystem or pathway that their identifiers have in BiGG, VMH, KEGG or MetaCyc, so a group may be only a fragment of its pathway.

1. ATP 2 amino 4 hydroxy 6 hydroxymethyl 7 8 dihydropteridine 6 pyrophosphotransferase (rxn02503_c0), EC 2.7.6.3
   ATP + 6-hydroxymethyl dihydropterin <=> AMP + H+ + 2-Amino-4-hydroxy-6-hydroxymethyl-7-8-dihydropteridinediphosphate  (cytosol_0)
   Genes: fig|6666666.1032887.peg.1978

2. 2 amino 4 hydroxy 6 hydroxymethyl 7 8 dihydropteridine diphosphate 4 aminobenzoate 2 amino 4 hydroxydihydropteridine 6 methenyltransferase (rxn02201_c0), EC 2.5.1.15
   ABEE + 2-Amino-4-hydroxy-6-hydroxymethyl-7-8-dihydropteridinediphosphate => PPi + H+ + Dihydropteroate  (cytosol_0)
   Genes: fig|6666666.1032887.peg.1979 or fig|6666666.1032887.peg.2376

3. 2 amino 4 hydroxy 6 hydroxymethyl 7 8 dihydropteridine 4 aminobenzoate 2 amino 4 hydroxydihydropteridine 6 methenyltransferase (rxn02200_c0), EC 2.5.1.15
   ABEE + 6-hydroxymethyl dihydropterin <=> H2O + Dihydropteroate  (cytosol_0)
   Genes: fig|6666666.1032887.peg.1979 or fig|6666666.1032887.peg.2376

4. 7,8-dihydropteroate:L-glutamate ligase (ADP-forming) (rxn01603_c0), EC 6.3.2.12, 6.3.2.17
   ATP + L-Glutamate + Dihydropteroate => ADP + Phosphate + H+ + Dihydrofolate  (cytosol_0)
   Genes: (fig|6666666.1032887.peg.1982 or fig|6666666.1032887.peg.2711) and (fig|6666666.1032887.peg.1982 or fig|6666666.1032887.peg.2711)

5. chorismate:L-glutamine aminotransferase (rxn01257_c0), EC 2.6.1.85
   L-Glutamine + Chorismate <=> L-Glutamate + ADC  (cytosol_0)
   Genes: fig|6666666.1032887.peg.938

6. Tetrahydrofolate:L-glutamate gamma-ligase (ADP-forming) (rxn00689_c0), EC 6.3.2.17
   ATP + L-Glutamate + Tetrahydrofolate => ADP + Phosphate + H+ + THF-L-glutamate  (cytosol_0)
   Genes: (fig|6666666.1032887.peg.2711 or fig|6666666.1032887.peg.1982) and (fig|6666666.1032887.peg.1982 or fig|6666666.1032887.peg.2711)

7. GTP 8 9 hydrolase (rxn00302_c0), EC 3.5.4.16
   H2O + GTP => Formamidopyrimidine nucleoside triphosphate  (cytosol_0)
   Genes: fig|6666666.1032887.peg.1981

8. formamidopyrimidine nucleoside triphosphate amidohydrolase (rxn03419_c0), EC 3.5.4.16
   H2O + Formamidopyrimidine nucleoside triphosphate <=> Formate + H+ + 2,5-Diaminopyrimidine nucleoside triphosphate  (cytosol_0)
   Genes: fig|6666666.1032887.peg.1981

9. 2 5 Diaminopyrimidine nucleoside triphosphate mutase (rxn03421_c0), EC 3.5.4.16
   2,5-Diaminopyrimidine nucleoside triphosphate <=> 2,5-Diamino-6-(5'-triphosphoryl-3',4'-trihydroxy-2'-oxopentyl)- amino-4-oxopyrimidine  (cytosol_0)
   Genes: fig|6666666.1032887.peg.1981

10. 2 Amino 4 hydroxy 6 erythro 1 2 3 trihydroxypropyl dihydropteridine triphosphate hydrolase (rxn03174_c0), EC 3.5.4.16
   2,5-Diamino-6-(5'-triphosphoryl-3',4'-trihydroxy-2'-oxopentyl)- amino-4-oxopyrimidine => H2O + 7,8-Dihydroneopterin 3'-triphosphate  (cytosol_0)
   Genes: fig|6666666.1032887.peg.1981

11. 2 Amino 4 hydroxy 6 erythro 1 2 3 trihydroxypropyl dihydropteridine triphosphate phosphohydrolase alkaline optimum (rxn03167_c0), EC 3.1.3.1
   3 H2O + 7,8-Dihydroneopterin 3'-triphosphate => 3 Phosphate + 3 H+ + Dihydroneopterin  (cytosol_0)
   Genes: fig|6666666.1032887.peg.1980